# Sulfoquinovose metabolism - Asticcacaulis sp. DW145
KEGG pathway astd00566
Organism: Asticcacaulis sp. DW145 (Prokaryotes > Bacteria > Alphaproteobacteria > Asticcacaulis)
Derived from the reference map by orthology, which does not show that the pathway is active here.
Only part of this genome's gene assignments is listed here.

Reactions:
  (2R)-3-Sulfolactate <=> 3-Sulfopyruvate. (2R)-3-Sulfolactate + NAD+ <=> 3-Sulfopyruvate + NADH + H+ (R07136, EC 1.1.1.37). Catalysed by malate dehydrogenase: mdh (ATDW_01890).
